One subsystem of 1496.6008.PATRIC.KEGGprot.bhi (csbl/cdifficile_diet_interactions), a genome-scale metabolic model of an organism or community that the file does not name: 4 reactions and 5 genes.
The model file names no subsystems; reactions are grouped by the subsystem or pathway that their identifiers have in BiGG, VMH, KEGG or MetaCyc, so a group may be only a fragment of its pathway.
Gene identifiers with a prefix, such as cdf:CD630_35180, appear to be sequence matches in KEGG and can belong to other species.

1. UDP-N-acetylmuramate:L-alanine ligase (ADP-forming), EC 6.3.2.8
   UDP-MurNAc + ATP + L-Alanine => UDP-N-acetylmuramoyl-L-alanine + ADP + Phosphate + H+  (cytosol)
   Genes: cdf:CD630_35180

2. UDP-N-acetylmuramoyl-L-alanine:D-glutamate ligase(ADP-forming), EC 6.3.2.9
   UDP-N-acetylmuramoyl-L-alanine + ATP + D-Glutamate => UDP-N-acetylmuramoyl-L-alanyl-D-glutamate + ADP + Phosphate + H+  (cytosol)
   Genes: cdf:CD630_26530

3. D-Glutamine amidohydrolase, EC 3.5.1.2, 3.5.1.35, 3.5.1.38
   D-Glutamine + H2O => NH3 + D-Glutamate  (cytosol)
   Genes: cdf:CD630_05580 or hht:F506_08165

4. Glutamate Racemase, EC 5.1.1.3
   L-Glutamate <=> D-Glutamate  (cytosol)
   Genes: cdf:CD630_35620

Subsystem: D-Glutamine and D-glutamate metabolism